16bestgem Phytophthora infestans: pheomelanin biosynthesis
Organism: Phytophthora infestans
7 reactions and 17 genes.

1. L-Tyrosine,L-dopa:oxygen oxidoreductase
   L-tyrosine + dioxygen => dopaquinone + H2O  (cytosol)
   Genes: (PITG_20094T0 and PITG_08307T0 and PITG_09750T0 and PITG_09759T0 and PITG_08178T0 and PITG_08798T0 and PITG_05533T0 and PITG_04324T0 and PITG_09760T0 and PITG_20255T0 and PITG_22862T0 and PITG_08799T0 and PITG_08177T0 and PITG_22861T0 and PITG_08148T0 and PITG_08181T0) or (PITG_20904T0) or (PITG_20094T0 and PITG_08798T0 and PITG_04324T0 and PITG_20255T0 and PITG_22862T0 and PITG_08799T0 and PITG_22861T0) or (PITG_08178T0 and PITG_09750T0 and PITG_05533T0 and PITG_08177T0 and PITG_08181T0) or (PITG_05533T0)

2. R08848
   dopaquinone + L-cysteine => 5-S-cysteinyldopa  (cytosol)

3. RXN-18895
   5-S-cysteinyldopa + dopaquinone => 5-S-cysteinyldopaquinone + L-dopa  (cytosol)

4. RXN-18896
   5-S-cysteinyldopaquinone => 7-[(2S)-2-amino-2-carboxylatoethyl]-5-hydroxy-2H-1,4-benzothiazine-3-carboxylate + H2O + H+  (cytosol)

5. RXN-18894
   2-S-cysteinyldopa + dopaquinone => 2-S-cysteinyldopaquinone + L-dopa  (cytosol)

6. RXN-18897
   2-S-cysteinyldopaquinone => 8-[(2S)-2-amino-2-carboxylatoethyl]-5-hydroxy-2H-1,4-benzothiazine-3-carboxylate + H2O + H+  (cytosol)

7. RXN-18899
   dopaquinone + L-cysteine => 2-S-cysteinyldopa  (cytosol)